Biotin metabolism in Deferribacter desulfuricans SSM1
Subsystem of KBase model GCF_000010985.1, a genome-scale metabolic model of Deferribacter desulfuricans SSM1. It holds 3 reactions and 4 genes.
The model file names no subsystems; reactions are grouped by the subsystem or pathway that their identifiers have in BiGG, VMH, KEGG or MetaCyc, so a group may be only a fragment of its pathway.

1. 6-Carboxyhexanoyl-CoA:L-alanine C-carboxyhexanoyltransferase (decarboxylating) (rxn02297_c0), EC 2.3.1.47
   L-Alanine + H+ + Pimeloyl-CoA → CoA + CO2 + 8-Amino-7-oxononanoate  (cytosol)
   Genes: DEFDS_RS10960 and DEFDS_RS06540

2. S-Adenosyl-L-methionine:8-amino-7-oxononanoate aminotransferase (rxn02312_c0), EC 2.6.1.62
   S-Adenosyl-L-methionine + 8-Amino-7-oxononanoate ⇌ 7-8-Diaminononanoate + S-Adenosyl-4-methylthio-2-oxobutanoate  (cytosol)
   Genes: DEFDS_RS06530

3. 7,8-Diaminononanoate:carbon-dioxide cyclo-ligase (rxn02277_c0), EC 6.3.3.3
   ATP + CO2 + 7-8-Diaminononanoate → ADP + Phosphate + 3 H+ + Dethiobiotin  (cytosol)
   Genes: DEFDS_RS06525